One subsystem of AGORA2 Brachyspira pilosicoli 95 1000, a genome-scale metabolic model of Brachyspira pilosicoli 95 1000, version 2.01: 30 reactions and 15 genes.

1. 3-deoxy-D-manno-octulosonic-acid 8-phosphate synthease, reversible, EC 2.5.1.55
   D-Arabinose 5-phosphate + Water + Phosphoenolpyruvate ⇌ 3-Deoxy-D-manno-octulosonate 8-phosphate + hydrogenphosphate  (cytosol)
   Genes: kdsA [BP951000_RS11250]

2. 3-deoxy-manno-octulosonate-8-phosphatase, EC 3.1.3.45
   Water + 3-Deoxy-D-manno-octulosonate 8-phosphate → 3-Deoxy-D-manno-2-octulosonate + hydrogenphosphate  (cytosol)
   Genes: BP951000_RS00710 or WP_049765973.1

3. 3-deoxy-manno-octulosonate cytidylyltransferase, EC 2.7.7.38
   CTP + 3-Deoxy-D-manno-2-octulosonate → CMP-3-deoxy-D-manno-octulosonate + Diphosphate  (cytosol)
   Genes: (kdsB [WP_013243899.1] or kdsB [BP951000_RS04650]) or (BP951000_RS02570 [WP_013243479.1] or BP951000_RS02570)

4. 3-deoxy-D-manno-octulosonic acid transferase, EC 2.4.99.13
   CMP-3-deoxy-D-manno-octulosonate + KDO-lipid IV(A) ⇌ CMP + proton + KDO(2)-lipid IV(A)  (cytosol)
   Genes: BP951000_RS03365

5. Endotoxin Synthesis (lauroyl transferase), EC 2.3.1.-
   Dodecanoyl-ACP (n-C12:0ACP) + KDO(2)-lipid IV(A) → acyl carrier protein + KDO(2)-lipid IV(A) with laurate  (cytosol)
   Genes: BP951000_RS04050

6. Endotoxin Synthesis (myristoyl transferase), EC 2.3.1.-
   KDO(2)-lipid IV(A) with laurate + Myristoyl-ACP (n-C14:0ACP) → acyl carrier protein + KDO(2)-lipid (A)  (cytosol)

7. heptosyltransferase I (LPS core synthesis), EC 2.4.1.-
   ADP-L-glycero-D-manno-heptose + KDO(2)-lipid (A) → ADP + proton + heptosyl-kdo2-lipidA  (cytosol)

8. heptosyltransferase II (LPS core synthesis), EC 2.4.1.-
   ADP-L-glycero-D-manno-heptose + heptosyl-kdo2-lipidA → ADP + proton + heptosyl-heptosyl-kdo2-lipidA  (cytosol)
   Genes: BP951000_RS02335 or BP951000_RS00580 or BP951000_RS03270

9. LPS heptose kinase I (LPS core synthesis), EC 2.7.1.166
   ATP + heptosyl-heptosyl-kdo2-lipidA → ADP + proton + phospho-heptosyl-heptosyl-kdo2-lipidA  (cytosol)

10. heptosyltransferase III (LPS core synthesis), EC 2.4.1.-
   ADP-L-glycero-D-manno-heptose + phospho-heptosyl-heptosyl-kdo2-lipidA → ADP + proton + heptosyl-phospho-heptosyl-heptosyl-kdo2-lipidA  (cytosol)

11. LPS heptose kinase II (LPS core synthesis), EC 2.7.1.167
   ATP + heptosyl-phospho-heptosyl-heptosyl-kdo2-lipidA → ADP + proton + phospho-heptosyl-phospho-heptosyl-heptosyl-kdo2-lipidA  (cytosol)

12. 3-deoxy-D-manno-octulosonic acid transferase III (LPS core biosynthesis), EC 2.4.99.12
   CMP-3-deoxy-D-manno-octulosonate + phospho-heptosyl-phospho-heptosyl-heptosyl-kdo2-lipidA → CMP + proton + kdo-phospho-heptosyl-phospho-heptosyl-heptosyl-kdo2-lipidA  (cytosol)

13. rhamnosyltransferase I (LPS core biosynthesis), EC 2.4.1.-
   dTDP-L-rhamnose + kdo-phospho-heptosyl-phospho-heptosyl-heptosyl-kdo2-lipidA → dTDP + proton + inner core oligosaccharide lipid A (E coli)  (cytosol)

14. glucosyltransferase I (LPS core synthesis), EC 2.4.1.-
   inner core oligosaccharide lipid A (E coli) + UDPglucose → glucosyl-inner core oligosaccharide lipid A + proton + UDP  (cytosol)

15. galactosyltransferase I (LPS core synthesis), EC 2.4.1.-
   glucosyl-inner core oligosaccharide lipid A + UDPglucose → galactosyl-glucosyl-inner core oligosaccharide lipid A + proton + UDP  (cytosol)

16. glucosyltransferase II (LPS core synthesis), EC 2.4.1.-
   galactosyl-glucosyl-inner core oligosaccharide lipid A + UDPglucose → glucosyl-galactosyl-glucosyl-inner core oligosaccharide lipid A + proton + UDP  (cytosol)

17. glucosyltransferase III (LPS core synthesis), EC 2.4.1.-
   glucosyl-galactosyl-glucosyl-inner core oligosaccharide lipid A + UDPglucose → glucosyl-glucosyl-galactosyl-glucosyl-inner core oligosaccharide lipid A + proton + UDP  (cytosol)

18. heptosyltransferase IV (LPS core synthesis), EC 2.4.1.56
   ADP-L-glycero-D-manno-heptose + glucosyl-glucosyl-galactosyl-glucosyl-inner core oligosaccharide lipid A → ADP + core oligosaccharide lipid A + proton  (cytosol)

19. 3-deoxy-D-manno-octulosonic acid transferase, EC 2.4.99.12
   CMP-3-deoxy-D-manno-octulosonate + 2,3,23-Tetrakis(beta-hydroxymyristoyl)-D-glucosaminyl-1,6-beta-D-glucosamine 1,4-bisphosphate → CMP + proton + KDO-lipid IV(A)  (cytosol)
   Genes: BP951000_RS03365

20. sedoheptulose 7-phosphate isomerase (reversible), EC 5.3.1.-
   Sedoheptulose 7-phosphate ⇌ D-Glycero-D-manno-heptose 7-phosphate  (cytosol)

21. D-glycero-D-manno-heptose 7-phosphate kinase, EC 2.7.1.167, 2.7.7.70
   ATP + D-Glycero-D-manno-heptose 7-phosphate → ADP + D-Glycero-D-manno-heptose 1,7-bisphosphate + proton  (cytosol)

22. D-glycero-D-manno-heptose 1,7-bisphosphate phosphatase, EC 3.1.3.82, 3.1.3.83
   D-Glycero-D-manno-heptose 1,7-bisphosphate + Water → D-Glycero-D-manno-heptose 1-phosphate + hydrogenphosphate  (cytosol)
   Genes: BP951000_RS04355

23. D-glycero-D-manno-hepose 1-phosphate adenyltransferase, EC 2.7.1.167, 2.7.7.70
   ATP + D-Glycero-D-manno-heptose 1-phosphate + proton → ADP-D-glycero-D-manno-heptose + Diphosphate  (cytosol)

24. ADP-D-glycero-D-manno-heptose epimerase, EC 5.1.3.20
   ADP-D-glycero-D-manno-heptose → ADP-L-glycero-D-manno-heptose  (cytosol)
   Genes: rfaD [BP951000_RS11395]

25. dTDP-4-dehydrorhamnose reductase, reversible, EC 1.1.1.133
   dTDP-4-dehydro-6-deoxy-L-mannose(2-) + proton + Nicotinamide adenine dinucleotide phosphate - reduced ⇌ dTDP-L-rhamnose + Nicotinamide adenine dinucleotide phosphate  (cytosol)

26. UDP-3-O-acetylglucosamine deacetylase, EC 3.5.1.108
   Water + UDP-3-O-(3-hydroxytetradecanoyl)-N-acetylglucosamine → Acetate + UDP-3-O-(3-hydroxytetradecanoyl)-D-glucosamine  (cytosol)
   Genes: lpxC [BP951000_RS03155] or lpxC [WP_013243595.1]

27. UDP-3-O-(3-hydroxymyristoyl)glucosamine acyltransferase, EC 2.3.1.191
   (R)-3-Hydroxytetradecanoyl-[acyl-carrier protein] + UDP-3-O-(3-hydroxytetradecanoyl)-D-glucosamine → acyl carrier protein + proton + UDP-2,3-bis(3-hydroxytetradecanoyl)glucosamine  (cytosol)
   Genes: lpxD [BP951000_RS07845]

28. Lipid A disaccaride synthase, EC 2.4.1.182
   2,3-Bis(3-hydroxytetradecanoyl)-beta-D-glucosaminyl 1-phosphate + UDP-2,3-bis(3-hydroxytetradecanoyl)glucosamine → proton + Lipid A Disaccharide + UDP  (cytosol)
   Genes: lpxB [BP951000_RS03780]

29. Tetraacyldisaccharide 4kinase, EC 2.7.1.130
   ATP + Lipid A Disaccharide → ADP + proton + 2,3,23-Tetrakis(beta-hydroxymyristoyl)-D-glucosaminyl-1,6-beta-D-glucosamine 1,4-bisphosphate  (cytosol)

30. UDP-sugar hydrolase, EC 3.6.1.45
   Water + UDP-2,3-bis(3-hydroxytetradecanoyl)glucosamine → 2 proton + 2,3-Bis(3-hydroxytetradecanoyl)-beta-D-glucosaminyl 1-phosphate + UMP  (cytosol)

Subsystem: Lipopolysaccharide biosynthesis